One subsystem of SRR9220534.asm1 (Gibbons-Lab/2021_microbiome_course_data), a genome-scale metabolic model of an organism or community that the file does not name: 4 reactions and 8 genes.
The model file names no subsystems; reactions are grouped by the subsystem or pathway that their identifiers have in BiGG, VMH, KEGG or MetaCyc, so a group may be only a fragment of its pathway.

- Fumarate + Menaquinol 6 -> Menaquinone 6 + Succinate in the cytosol. FRD5 (EC 1.3.99.1), encoded by k141_100_48.
- ATP + Bicarbonate + Pyruvate -> ADP + H+ + Oxaloacetate + Phosphate in the cytosol. Pyruvate carboxylase (EC 6.4.1.1), encoded by k141_99_17 or k141_99_18.
- Dihydrolipoamide + NAD+ -> H+ + Lipoamide + NADH in the cytosol. Pyruvate dehydrogenase (dihydrolipoamide dehydrogenase) reversible (EC 1.8.1.4), encoded by k141_102_83 or k141_46_96 or k141_75_85 or k141_97_22.
- 2-Oxoglutarate + H+ + Lipoamide <-> CO2 + S Succinyldihydrolipoamide in the cytosol. Oxoglutarate dehydrogenase (lipoamide) (EC 1.2.4.2), encoded by k141_50_27.

Genes: k141_50_27, k141_100_48, k141_99_17, k141_99_18, k141_102_83, k141_46_96, k141_75_85, k141_97_22

Subsystem: TCA cycle